Biosynthesis of nucleotide sugars - Paraflavitalea soli
KEGG pathway pseg01250
Organism: Paraflavitalea soli (Prokaryotes > Bacteria > Bacteroidota > Paraflavitalea)
Derived from the reference map by orthology, which does not show that the pathway is active here.
Class: Pathway map

## ADP-LDmanHep biosynthesis, sedoheptulose-7P => ADP-LDmanHep (module M00064, complete in this genome)
1. Sedoheptulose 7-phosphate <=> D-glycero-beta-D-manno-Heptose 7-phosphate (R05645, EC 5.3.1.28). Catalysed by D-sedoheptulose 7-phosphate isomerase: D3H65_10790.
2. D-glycero-beta-D-manno-Heptose 7-phosphate => D-glycero-beta-D-manno-Heptose 1,7-bisphosphate. ATP + D-glycero-beta-D-manno-Heptose 7-phosphate <=> ADP + D-glycero-beta-D-manno-Heptose 1,7-bisphosphate (R05646, EC 2.7.1.167). Catalysed by D-glycero-beta-D-manno-heptose-7-phosphate kinase: D3H65_16080.
3. D-glycero-beta-D-manno-Heptose 1,7-bisphosphate => D-glycero-beta-D-manno-Heptose 1-phosphate. D-glycero-beta-D-manno-Heptose 1,7-bisphosphate + H2O <=> D-glycero-beta-D-manno-Heptose 1-phosphate + Orthophosphate (R05647, EC 3.1.3.82). Catalysed by D-glycero-D-manno-heptose 1,7-bisphosphate phosphatase: D3H65_10800.
4. D-glycero-beta-D-manno-Heptose 1-phosphate => ADP-D-glycero-beta-D-manno-heptose. ATP + D-glycero-beta-D-manno-Heptose 1-phosphate <=> Diphosphate + ADP-D-glycero-beta-D-manno-heptose (R05644, EC 2.7.7.70). Catalysed by D-glycero-beta-D-manno-heptose 1-phosphate adenylyltransferase: rfaE2 (D3H65_03240).
5. ADP-D-glycero-beta-D-manno-heptose <=> ADP-L-glycero-beta-D-manno-heptose (R05176, EC 5.1.3.20). Catalysed by ADP-L-glycero-D-manno-heptose 6-epimerase: rfaD (D3H65_14790).

## CMP-KDO biosynthesis, ribulose-5P => CMP-KDO (module M00063, complete in this genome)
1. D-Ribulose 5-phosphate => D-Arabinose 5-phosphate. D-Arabinose 5-phosphate <=> D-Ribulose 5-phosphate (R01530, EC 5.3.1.13). Catalysed by arabinose-5-phosphate isomerase: D3H65_22740.
2. D-Arabinose 5-phosphate => 3-Deoxy-D-manno-octulosonate 8-phosphate. 3-Deoxy-D-manno-octulosonate 8-phosphate + Orthophosphate <=> Phosphoenolpyruvate + D-Arabinose 5-phosphate + H2O (R03254, EC 2.5.1.55). Catalysed by 2-dehydro-3-deoxyphosphooctonate aldolase (KDO 8-P synthase): D3H65_20000.
3. 3-Deoxy-D-manno-octulosonate 8-phosphate => 3-Deoxy-D-manno-octulosonate. 3-Deoxy-D-manno-octulosonate 8-phosphate + H2O <=> 3-Deoxy-D-manno-octulosonate + Orthophosphate (R03350, EC 3.1.3.45). Catalysed by 3-deoxy-D-manno-octulosonate 8-phosphate phosphatase (KDO 8-P phosphatase): D3H65_11050.
4. 3-Deoxy-D-manno-octulosonate => CMP-3-deoxy-D-manno-octulosonate. CTP + 3-Deoxy-D-manno-octulosonate <=> Diphosphate + CMP-3-deoxy-D-manno-octulosonate (R03351, EC 2.7.7.38). Catalysed by 3-deoxy-manno-octulosonate cytidylyltransferase (CMP-KDO synthetase): kdsB (D3H65_22950).

## dTDP-L-Rha biosynthesis, Glc-1P => dTDP-L-Rha (module M00793, complete in this genome)
1. D-Glucose 1-phosphate => dTDP-glucose. dTTP + D-Glucose 1-phosphate <=> Diphosphate + dTDP-glucose (R02328, EC 2.7.7.24). Catalysed by glucose-1-phosphate thymidylyltransferase: rfbA (D3H65_26270), D3H65_28755.
2. dTDP-glucose => dTDP-4-oxo-6-deoxy-D-glucose. dTDP-glucose <=> dTDP-4-oxo-6-deoxy-D-glucose + H2O (R06513, EC 4.2.1.46). Catalysed by dTDP-glucose 4,6-dehydratase: rfbB (D3H65_16385), D3H65_16395.
3. dTDP-4-oxo-6-deoxy-D-glucose <=> dTDP-4-dehydro-beta-L-rhamnose (R06514, EC 5.1.3.13). Catalysed by dTDP-4-dehydrorhamnose 3,5-epimerase: rfbC (D3H65_16380).
4. dTDP-4-dehydro-beta-L-rhamnose => dTDP-L-rhamnose. dTDP-L-rhamnose + NADP+ <=> dTDP-4-dehydro-beta-L-rhamnose + NADPH + H+ (R02777, EC 1.1.1.133). Catalysed by dTDP-4-dehydrorhamnose reductase: D3H65_02910, rfbD (D3H65_16375).

## GDP-DDmanHep biosynthesis, sedoheptulose-7P => GDP-DDmanHep (module M01028, complete in this genome)
1. Sedoheptulose 7-phosphate <=> D-glycero-alpha-D-manno-Heptose 7-phosphate (R09769, EC 5.3.1.28). Catalysed by D-sedoheptulose 7-phosphate isomerase: D3H65_10790.
2. D-glycero-alpha-D-manno-Heptose 7-phosphate => D-glycero-alpha-D-manno-Heptose 1,7-bisphosphate. D-glycero-alpha-D-manno-Heptose 7-phosphate + ATP <=> D-glycero-alpha-D-manno-Heptose 1,7-bisphosphate + ADP (R09770, EC 2.7.1.168). Catalysed by D-glycero-alpha-D-manno-heptose-7-phosphate kinase: D3H65_10785.
3. D-glycero-alpha-D-manno-Heptose 1,7-bisphosphate => D-glycero-alpha-D-manno-Heptose 1-phosphate. D-glycero-alpha-D-manno-Heptose 1,7-bisphosphate + H2O <=> D-glycero-alpha-D-manno-Heptose 1-phosphate + Orthophosphate (R09771, EC 3.1.3.83). Catalysed by D-glycero-D-manno-heptose 1,7-bisphosphate phosphatase: D3H65_10800.
4. D-glycero-alpha-D-manno-Heptose 1-phosphate => GDP-D-glycero-alpha-D-manno-heptose. D-glycero-alpha-D-manno-Heptose 1-phosphate + GTP <=> GDP-D-glycero-alpha-D-manno-heptose + Diphosphate (R09772, EC 2.7.7.71). Catalysed by D-glycero-alpha-D-manno-heptose 1-phosphate guanylyltransferase: D3H65_10795.

## UDP-GalNAcA biosynthesis, UDP-GlcNAc => UDP-GalNAcA (module M01036, complete in this genome)
1. UDP-N-acetyl-alpha-D-glucosamine => UDP-N-acetyl-2-amino-2-deoxy-D-glucuronate. UDP-N-acetyl-alpha-D-glucosamine + 2 NAD+ + H2O <=> UDP-N-acetyl-2-amino-2-deoxy-D-glucuronate + 2 NADH + 2 H+ (R00421, EC 1.1.1.136). Catalysed by UDP-N-acetyl-D-glucosamine/UDP-N-acetyl-D-galactosamine dehydrogenase: D3H65_16390.
2. UDP-N-acetyl-2-amino-2-deoxy-D-glucuronate <=> UDP-N-acetyl-D-galactosaminuronic acid (R08706, EC 5.1.3.45). Catalysed by UDP-N-acetylglucosamine/UDP-N-acetyl-alpha-D-glucosaminouronate 4-epimerase: D3H65_16950.
3. From the substrate of step 1: UDP-N-acetyl-alpha-D-glucosamine <=> UDP-N-acetyl-D-galactosamine (R00418, EC 5.1.3.7). Catalysed by UDP-N-acetylglucosamine/UDP-N-acetyl-alpha-D-glucosaminouronate 4-epimerase: D3H65_16950.
4. UDP-N-acetyl-D-galactosamine => UDP-N-acetyl-D-galactosaminuronic acid. UDP-N-acetyl-D-galactosamine + 2 NAD+ + H2O <=> UDP-N-acetyl-D-galactosaminuronic acid + 2 NADH + 2 H+ (R06894, EC 1.1.1.-). Catalysed by UDP-N-acetyl-D-glucosamine/UDP-N-acetyl-D-galactosamine dehydrogenase: D3H65_16390.

## GDP-Man biosynthesis, Fru-6P => GDP-Man (module M01000, complete in this genome)
1. D-Fructose 6-phosphate <=> D-Mannose 6-phosphate. D-Mannose 6-phosphate <=> D-Fructose 6-phosphate (R00772, EC 5.3.1.8). Catalysed by mannose-6-phosphate isomerase: manA (D3H65_14210).
2. D-Mannose 6-phosphate <=> D-Mannose 1-phosphate (R01818, EC 5.4.2.8). Catalysed by phosphomannomutase: glmM (D3H65_31360).
3. D-Mannose 1-phosphate => GDP-mannose. GTP + D-Mannose 1-phosphate <=> Diphosphate + GDP-mannose (R00885, EC 2.7.7.13). Catalysed by mannose-1-phosphate guanylyltransferase: D3H65_22735.

## GDP-L-Fuc biosynthesis, GDP-Man => GDP-L-Fuc (module M01016, complete in this genome)
1. GDP-mannose => GDP-4-dehydro-6-deoxy-D-mannose. GDP-mannose <=> GDP-4-dehydro-6-deoxy-D-mannose + H2O (R00888, EC 4.2.1.47). Catalysed by GDPmannose 4,6-dehydratase: D3H65_08390, gmd (D3H65_25445).
2. GDP-4-dehydro-6-deoxy-D-mannose => GDP-L-fucose. GDP-L-fucose + NADP+ <=> GDP-4-dehydro-6-deoxy-D-mannose + NADPH + H+ (R05692, EC 1.1.1.271). Catalysed by GDP-L-fucose synthase: D3H65_25450.

## UDP-MurNAc biosynthesis, Fru-6P => UDP-MurNAc (module M00995, partly present)
1. D-Fructose 6-phosphate => D-Glucosamine 6-phosphate. L-Glutamine + D-Fructose 6-phosphate <=> L-Glutamate + D-Glucosamine 6-phosphate (R00768, EC 2.6.1.16). Catalysed by glutamine---fructose-6-phosphate transaminase (isomerizing): glmS (D3H65_15160).
2. D-Glucosamine 6-phosphate => alpha-D-Glucosamine 1-phosphate. Reaction R02060. No gene is listed for this step.
3. alpha-D-Glucosamine 1-phosphate => N-Acetyl-alpha-D-glucosamine 1-phosphate. Reaction R05332. No gene is listed for this step.
4. N-Acetyl-alpha-D-glucosamine 1-phosphate => UDP-N-acetyl-alpha-D-glucosamine. Reaction R00416. No gene is listed for this step.
5. UDP-N-acetyl-alpha-D-glucosamine => UDP-N-acetyl-3-(1-carboxyvinyl)-D-glucosamine. Phosphoenolpyruvate + UDP-N-acetyl-alpha-D-glucosamine <=> UDP-N-acetyl-3-(1-carboxyvinyl)-D-glucosamine + Orthophosphate (R00660, EC 2.5.1.7). Catalysed by UDP-N-acetylglucosamine 1-carboxyvinyltransferase: murA (D3H65_22060).
6. UDP-N-acetyl-3-(1-carboxyvinyl)-D-glucosamine => UDP-N-acetylmuramate. UDP-N-acetylmuramate + NAD+ <=> UDP-N-acetyl-3-(1-carboxyvinyl)-D-glucosamine + NADH + H+ (R03191, EC 1.3.1.98). Catalysed by UDP-N-acetylmuramate dehydrogenase: D3H65_08245. Alternatively: UDP-N-acetylmuramate + NADP+ <=> UDP-N-acetyl-3-(1-carboxyvinyl)-D-glucosamine + NADPH + H+ (R03192, EC 1.3.1.98). Catalysed by UDP-N-acetylmuramate dehydrogenase: D3H65_08245.

## UDP-ManNAc3NAcA biosynthesis, UDP-GlcNAc => UDP-ManNAc3NAcA (module M01035, partly present)
1. UDP-N-acetyl-alpha-D-glucosamine => UDP-N-acetyl-2-amino-2-deoxy-D-glucuronate. Reaction R00421 (D3H65_16390), as in step 1 of module M01036.
2. UDP-N-acetyl-2-amino-2-deoxy-D-glucuronate => UDP-2-acetamido-2-deoxy-alpha-D-ribo-hex-3-uluronate. UDP-N-acetyl-2-amino-2-deoxy-D-glucuronate + NAD+ <=> UDP-2-acetamido-2-deoxy-alpha-D-ribo-hex-3-uluronate + NADH + H+ (R10140, EC 1.1.1.335). Catalysed by UDP-N-acetyl-2-amino-2-deoxyglucuronate dehydrogenase: D3H65_09815.
3. UDP-2-acetamido-2-deoxy-alpha-D-ribo-hex-3-uluronate => UDP-2-acetamido-3-amino-2,3-dideoxy-alpha-D-glucuronate. UDP-2-acetamido-2-deoxy-alpha-D-ribo-hex-3-uluronate + L-Glutamate <=> UDP-2-acetamido-3-amino-2,3-dideoxy-alpha-D-glucuronate + 2-Oxoglutarate (R10141, EC 2.6.1.98). Catalysed by UDP-2-acetamido-2-deoxy-ribo-hexuluronate aminotransferase: D3H65_16405.
4. UDP-2-acetamido-3-amino-2,3-dideoxy-alpha-D-glucuronate => UDP-2,3-diacetamido-2,3-dideoxy-alpha-D-glucuronate. Acetyl-CoA + UDP-2-acetamido-3-amino-2,3-dideoxy-alpha-D-glucuronate <=> CoA + UDP-2,3-diacetamido-2,3-dideoxy-alpha-D-glucuronate (R10100, EC 2.3.1.201). Catalysed by UDP-2-acetamido-3-amino-2,3-dideoxy-glucuronate N-acetyltransferase: D3H65_25285.
5. UDP-2,3-diacetamido-2,3-dideoxy-alpha-D-glucuronate => UDP-2,3-diacetamido-2,3-dideoxy-alpha-D-mannuronate. Reaction R09600. No gene is listed for this step.

## UDP-Glc biosynthesis, Glc => UDP-Glc (module M00549, partly present)
1. alpha-D-Glucose => alpha-D-Glucose 6-phosphate. ATP + alpha-D-Glucose <=> ADP + alpha-D-Glucose 6-phosphate (R01786, EC 2.7.1.2). Catalysed by glucokinase: glk (D3H65_03865); glucokinase: D3H65_11010.
2. alpha-D-Glucose 6-phosphate => D-Glucose 1-phosphate. D-Glucose 1-phosphate <=> alpha-D-Glucose 6-phosphate (R00959, EC 5.4.2.2). Catalysed by phosphoglucomutase: D3H65_13015.
3. D-Glucose 1-phosphate => UDP-glucose. Reaction R00289. No gene is listed for this step.

## UDP-MurNAc biosynthesis, anhMurNAc => UDP-MurNAc (module M00996, partly present)
1. 1,6-Anhydro-N-acetyl-beta-muramate => N-Acetylmuramic acid 6-phosphate. ATP + 1,6-Anhydro-N-acetyl-beta-muramate + H2O <=> ADP + N-Acetylmuramic acid 6-phosphate (R12755, EC 2.7.1.170). Catalysed by anhydro-N-acetylmuramic acid kinase: D3H65_19820.
2. N-Acetylmuramic acid 6-phosphate => N-Acetylmuramate. Reaction R11785. No gene is listed for this step.
3. N-Acetylmuramate => N-Acetylmuramic acid alpha-1-phosphate. Reaction R11024. No gene is listed for this step.
4. N-Acetylmuramic acid alpha-1-phosphate => UDP-N-acetylmuramate. N-Acetylmuramic acid alpha-1-phosphate + UTP <=> UDP-N-acetylmuramate + Diphosphate (R11025, EC 2.7.7.99). Catalysed by N-acetyl-alpha-D-muramate 1-phosphate uridylyltransferase: D3H65_24990.

## Further reactions
UDP-glucose => UDP-glucuronate. UDP-glucose + H2O + 2 NAD+ <=> UDP-glucuronate + 2 NADH + 2 H+ (R00286, EC 1.1.1.22). Catalysed by UDPglucose 6-dehydrogenase: D3H65_16400.
myo-Inositol => D-Glucuronate. myo-Inositol + Oxygen <=> D-Glucuronate + H2O (R01184, EC 1.13.99.1). Catalysed by inositol oxygenase: D3H65_05625.
alpha-D-Galactose => alpha-D-Galactose 1-phosphate. ATP + alpha-D-Galactose <=> ADP + alpha-D-Galactose 1-phosphate (R01092, EC 2.7.1.6). Catalysed by galactokinase: galK (D3H65_25010).
UDP-glucose <=> UDP-alpha-D-galactose (R00291, EC 5.1.3.2). Catalysed by UDP-glucose 4-epimerase: D3H65_25335, galE (D3H65_26265).
D-Glucose 1-phosphate => ADP-glucose. ATP + D-Glucose 1-phosphate <=> Diphosphate + ADP-glucose (R00948, EC 2.7.7.27). Catalysed by glucose-1-phosphate adenylyltransferase: D3H65_10995.
alpha-D-Glucose 6-phosphate <=> D-Fructose 6-phosphate (R13199, EC 5.3.1.9). Catalysed by glucose-6-phosphate isomerase: D3H65_07115.
D-Fructose => D-Fructose 6-phosphate. ATP + D-Fructose <=> ADP + D-Fructose 6-phosphate (R00760, EC 2.7.1.4). Catalysed by fructokinase: D3H65_22955.

## Modules complete in this genome
CMP-KDO biosynthesis, ribulose-5P => CMP-KDO (M00063)
ADP-LDmanHep biosynthesis, sedoheptulose-7P => ADP-LDmanHep (M00064)
dTDP-L-Rha biosynthesis, Glc-1P => dTDP-L-Rha (M00793)
GDP-L-Fuc biosynthesis, GDP-Man => GDP-L-Fuc (M01016)
GDP-DDmanHep biosynthesis, sedoheptulose-7P => GDP-DDmanHep (M01028)
UDP-GalNAcA biosynthesis, UDP-GlcNAc => UDP-GalNAcA (M01036)
GDP-Man biosynthesis, Fru-6P => GDP-Man (M01000)
